One subsystem of metaCyc (sthiele/pyasp), a genome-scale metabolic model of an organism or community that the file does not name: 7 reactions.
The model file names no subsystems; reactions are grouped by the subsystem or pathway that their identifiers have in BiGG, VMH, KEGG or MetaCyc, so a group may be only a fragment of its pathway.

reaction | equation | compartment | EC | gene rule | PMID
5-Methyltetrahydrofolate:L-homocysteine S-methyltransferase | L-homocysteine: C4H9NO2S + 5-methyl-tetrahydrofolate: C20H25N7O6 <=> 2 H+: H + L-methionine: C5H11NO2S + tetrahydrofolate: C19H21N7O6 | CCO-CYTOSOL | - | - | -
glycine synthase | H+: H + NAD+: C21H26N7O14P2 + glycine: C2H5NO2 + tetrahydrofolate: C19H21N7O6 <=> 5,10-methylene-THF: C20H23N7O6 + ammonia: H3N + CO2: CO2 + NADH: C21H27N7O14P2 | CCO-CYTOSOL | - | - | -
5,10-methylenetetrahydrofolate:NADP+ oxidoreductase | 5,10-methylene-THF: C20H23N7O6 + NADP+: C21H25N7O17P3 <=> NADPH: C21H26N7O17P3 + 5,10-methenyltetrahydrofolate: C20H22N7O6 | CCO-CYTOSOL | - | - | -
5,6,7,8-Tetrahydrofolate:NADP+ oxidoreductase | NADP+: C21H25N7O17P3 + tetrahydrofolate: C19H21N7O6 <=> NADPH: C21H26N7O17P3 + 7,8-dihydrofolate: C19H20N7O6 | CCO-CYTOSOL | - | - | -
5,10-Methylenetetrahydrofolate:dUMP C-methyltransferase | 5,10-methylene-THF: C20H23N7O6 + dUMP: C9H11N2O8P <=> H+: H + dTMP: C10H13N2O8P + 7,8-dihydrofolate: C19H20N7O6 | CCO-CYTOSOL | - | - | -
5,10-Methylenetetrahydrofolate:glycine hydroxymethyltransferase | 2 H+: H + L-serine: C3H7NO3 + tetrahydrofolate: C19H21N7O6 <=> 5,10-methylene-THF: C20H23N7O6 + glycine: C2H5NO2 + H2O: H2O | CCO-CYTOSOL | - | - | -
5,10-Methenyltetrahydrofolate 5-hydrolase(decyclizing) | H2O: H2O + 5,10-methenyltetrahydrofolate: C20H22N7O6 <=> H+: H + 10-formyl-tetrahydrofolate: C20H23N7O7 | CCO-CYTOSOL | - | - | -

Subsystem: N10-formyl-tetrahydrofolate biosynthesis